# Cardiolipin Biosynthesis CL(a-13:0/i-13:0/i-17:0/i-13:0)[rac] (SMP0556834)

Organism: Bos taurus
Category: Metabolite Pathway / Metabolic
Propagated by homology from SMP0379698

## Description
Cardiolipin (CL) is an important component of the inner mitochondrial membrane where it constitutes about 20% of the total lipid composition. It is essential for the optimal function of numerous enzymes that are involved in mitochondrial energy metabolism (Wikipedia). Cardiolipin biosynthesis occurs mainly in the mitochondria, but there also exists an alternative synthesis route for CDP-diacylglycerol that takes place in the endoplasmic reticulum. This second route may supplement this pathway. All membrane-localized enzymes are coloured dark green in the image. First, dihydroxyacetone phosphate (or glycerone phosphate) from glycolysis is used by the cytosolic enzyme glycerol-3-phosphate dehydrogenase [NAD(+)] to synthesize sn-glycerol 3-phosphate. Second, the mitochondrial outer membrane enzyme glycerol-3-phosphate acyltransferase esterifies an acyl-group to the sn-1 position of sn-glycerol 3-phosphate to form 1-acyl-sn-glycerol 3-phosphate (lysophosphatidic acid or LPA). Third, the enzyme 1-acyl-sn-glycerol-3-phosphate acyltransferase converts LPA into phosphatidic acid (PA or 1,2-diacyl-sn-glycerol 3-phosphate) by esterifying an acyl-group to the sn-2 position of the glycerol backbone. PA is then transferred to the inner mitochondrial membrane to continue cardiolipin synthesis. Fourth, magnesium-dependent phosphatidate cytidylyltransferase catalyzes the conversion of PA into CDP-diacylglycerol. Fifth, CDP-diacylglycerol--glycerol-3-phosphate 3-phosphatidyltransferase synthesizes phosphatidylglycerophosphate (PGP). Sixth, phosphatidylglycerophosphatase and protein-tyrosine phosphatase dephosphorylates PGP to form phosphatidylglycerol (PG). Last, cardiolipin synthase catalyzes the synthesis of cardiolipin by transferring a phosphatidyl group from a second CDP-diacylglycerol to PG. It requires a divalent metal cation cofactor.

## Proteins
Glycerol-3-phosphate dehydrogenase [NAD(+)], cytoplasmic (GPD1, Q5EA88); Glycerol-3-phosphate dehydrogenase [NAD(+)], cytoplasmic (GPD1, Q2HJE6); Phosphatidate cytidylyltransferase 2 (CDS2, A0JNC1); CDP-diacylglycerol--glycerol-3-phosphate 3-phosphatidyltransferase, mitochondrial (PGS1, Q2KJ28); Glycerol-3-phosphate acyltransferase; 1-Acyl-sn-glycerol-3-phosphate acyltransferase epsilon; Phosphatidylglycerophosphatase and protein-tyrosine phosphatase 1; Cardiolipin synthase

## Genes in the diagram
GPAM, AGPAT4, PTPMT1, CRLS1

## Metabolites
Anteisotridecanoyl-CoA; CDP-DG(a-13:0/i-13:0); CDP-DG(i-17:0/i-13:0); Coenzyme A; Cytidine monophosphate; Cytidine triphosphate; Dihydroxyacetone phosphate; Glycerol 3-phosphate; Hydrogen Ion; Isotridecanoyl-CoA; LysoPA(a-13:0/0:0); NAD; NADH; PA(a-13:0/i-13:0); PG(16:0/16:0); PGP(a-13:0/i-13:0); Phosphate; Pyrophosphate; Water

## Reactions among these elements
1. Dihydroxyacetone phosphate + NADH => Glycerol 3-phosphate + NAD; catalysed by Glycerol-3-phosphate dehydrogenase [NAD(+)], cytoplasmic (GPD1)
2. Anteisotridecanoyl-CoA + Glycerol 3-phosphate => Coenzyme A + LysoPA(a-13:0/0:0); catalysed by Glycerol-3-phosphate acyltransferase
3. LysoPA(a-13:0/0:0) + Isotridecanoyl-CoA => PA(a-13:0/i-13:0) + Coenzyme A; catalysed by 1-Acyl-sn-glycerol-3-phosphate acyltransferase epsilon
4. Cytidine triphosphate + PA(a-13:0/i-13:0) => Pyrophosphate + CDP-DG(a-13:0/i-13:0); catalysed by Phosphatidate cytidylyltransferase 2
5. CDP-DG(a-13:0/i-13:0) + Glycerol 3-phosphate => PGP(a-13:0/i-13:0) + Cytidine monophosphate; catalysed by CDP-diacylglycerol--glycerol-3-phosphate 3-phosphatidyltransferase, mitochondrial

## References
PMID 16305752, PMID 16276094, PMID 19393038